Biosynthesis of amino acids - Cronobacter muytjensii
KEGG pathway cmw01230
Organism: Cronobacter muytjensii (Prokaryotes > Bacteria > Enterobacteria > Cronobacter)
Derived from the reference map by orthology, which does not show that the pathway is active here.
Class: Pathway map

This map presents a modular architecture of the biosynthesis pathways of twenty amino acids, which may be viewed as consisting of the core part and its extensions. The core part is the KEGG module for conversion of three-carbon compounds from glyceraldehyde-3P to pyruvate, together with the pathways around serine and glycine. This KEGG module is the most conserved one in the KEGG MODULE database and is found in almost all the completely sequenced genomes. The extensions are the pathways containing the reaction modules RM001, RM033, RM032, and RM002 for biosynthesis of branched-chain amino acids (left) and basic amino acids (bottom), and the pathways for biosynthesis of histidine and aromatic amino acids (top right). It is interesting to note that the so-called essential amino acids that cannot be synthesized in human and other organisms generally appear in these extensions. Furthermore, the bottom extension of basic amino acids appears to be most divergent containing multiple pathways for lysine biosynthesis and multiple gene sets for arginine biosynthesis.

[Valine/isoleucine biosynthesis, pyruvate => valine / 2-oxobutanoate => isoleucine (module M00019, complete in this genome)]
1. Pyruvate => (S)-2-Acetolactate. (S)-2-Acetolactate + CO2 <=> 2 Pyruvate (R00226, EC 2.2.1.6). Catalysed by acetolactate synthase I/II/III large subunit: AFK63_04225, AFK63_15050, AFK63_17445; acetolactate synthase I/III small subunit: ilvH (AFK63_15045); acetolactate synthase II small subunit: ilvM (AFK63_17440).
2. (S)-2-Acetolactate <=> 3-Hydroxy-3-methyl-2-oxobutanoic acid (R05071, EC 1.1.1.86). Catalysed by ketol-acid reductoisomerase: AFK63_17415.
3. 3-Hydroxy-3-methyl-2-oxobutanoic acid => (R)-2,3-Dihydroxy-3-methylbutanoate. (R)-2,3-Dihydroxy-3-methylbutanoate + NADP+ <=> 3-Hydroxy-3-methyl-2-oxobutanoic acid + NADPH + H+ (R04440, EC 1.1.1.86). Catalysed by ketol-acid reductoisomerase: AFK63_17415.
* Alternative to steps 2-3: (S)-2-Acetolactate => (R)-2,3-Dihydroxy-3-methylbutanoate. (R)-2,3-Dihydroxy-3-methylbutanoate + NADP+ <=> (S)-2-Acetolactate + NADPH + H+ (R04439, EC 1.1.1.86). Catalysed by ketol-acid reductoisomerase: AFK63_17415.
4. (R)-2,3-Dihydroxy-3-methylbutanoate => 3-Methyl-2-oxobutanoic acid. (R)-2,3-Dihydroxy-3-methylbutanoate <=> 3-Methyl-2-oxobutanoic acid + H2O (R04441, EC 4.2.1.9). Catalysed by dihydroxy-acid dehydratase: AFK63_17430.
5. 3-Methyl-2-oxobutanoic acid <=> L-Valine. L-Valine + 2-Oxoglutarate <=> 3-Methyl-2-oxobutanoic acid + L-Glutamate (R01214, EC 2.6.1.42). Catalysed by branched-chain amino acid aminotransferase: AFK63_17435.
6. New starting compound: 2-Oxobutanoate => (S)-2-Aceto-2-hydroxybutanoate. Pyruvate + 2-Oxobutanoate <=> (S)-2-Aceto-2-hydroxybutanoate + CO2 (R08648, EC 2.2.1.6). Catalysed by acetolactate synthase I/II/III large subunit: AFK63_04225, AFK63_15050, AFK63_17445; acetolactate synthase I/III small subunit: ilvH; acetolactate synthase II small subunit: ilvM.
7. (S)-2-Aceto-2-hydroxybutanoate <=> (R)-3-Hydroxy-3-methyl-2-oxopentanoate (R05069, EC 1.1.1.86). Catalysed by ketol-acid reductoisomerase: AFK63_17415.
8. (R)-3-Hydroxy-3-methyl-2-oxopentanoate => (R)-2,3-Dihydroxy-3-methylpentanoate. (R)-2,3-Dihydroxy-3-methylpentanoate + NADP+ <=> (R)-3-Hydroxy-3-methyl-2-oxopentanoate + NADPH + H+ (R05068, EC 1.1.1.86). Catalysed by ketol-acid reductoisomerase: AFK63_17415.
9. (R)-2,3-Dihydroxy-3-methylpentanoate => (S)-3-Methyl-2-oxopentanoic acid. (R)-2,3-Dihydroxy-3-methylpentanoate <=> (S)-3-Methyl-2-oxopentanoic acid + H2O (R05070, EC 4.2.1.9). Catalysed by dihydroxy-acid dehydratase: AFK63_17430.
10. (S)-3-Methyl-2-oxopentanoic acid <=> L-Isoleucine. L-Isoleucine + 2-Oxoglutarate <=> (S)-3-Methyl-2-oxopentanoic acid + L-Glutamate (R02199, EC 2.6.1.42). Catalysed by branched-chain amino acid aminotransferase: AFK63_17435.

[Lysine biosynthesis, succinyl-DAP pathway, aspartate => lysine (module M00016, complete in this genome)]
1. L-Aspartate => 4-Phospho-L-aspartate. ATP + L-Aspartate <=> ADP + 4-Phospho-L-aspartate (R00480, EC 2.7.2.4). Catalysed by aspartate kinase: AFK63_00690; bifunctional aspartokinase / homoserine dehydrogenase 1: thrA (AFK63_15360); bifunctional aspartokinase / homoserine dehydrogenase 2: metL (AFK63_17595).
2. 4-Phospho-L-aspartate => L-Aspartate 4-semialdehyde. L-Aspartate 4-semialdehyde + Orthophosphate + NADP+ <=> 4-Phospho-L-aspartate + NADPH + H+ (R02291, EC 1.2.1.11). Catalysed by aspartate-semialdehyde dehydrogenase: AFK63_19870.
3. L-Aspartate 4-semialdehyde => (2S,4S)-4-Hydroxy-2,3,4,5-tetrahydrodipicolinate. L-Aspartate 4-semialdehyde + Pyruvate <=> (2S,4S)-4-Hydroxy-2,3,4,5-tetrahydrodipicolinate + H2O (R10147, EC 4.3.3.7). Catalysed by 4-hydroxy-tetrahydrodipicolinate synthase: AFK63_03790.
4. (2S,4S)-4-Hydroxy-2,3,4,5-tetrahydrodipicolinate => 2,3,4,5-Tetrahydrodipicolinate. 2,3,4,5-Tetrahydrodipicolinate + NAD+ + H2O <=> (2S,4S)-4-Hydroxy-2,3,4,5-tetrahydrodipicolinate + NADH + H+ (R04198, EC 1.17.1.8). Catalysed by 4-hydroxy-tetrahydrodipicolinate reductase: AFK63_15220. Alternatively: 2,3,4,5-Tetrahydrodipicolinate + NADP+ + H2O <=> (2S,4S)-4-Hydroxy-2,3,4,5-tetrahydrodipicolinate + NADPH + H+ (R04199, EC 1.17.1.8). Catalysed by 4-hydroxy-tetrahydrodipicolinate reductase: AFK63_15220.
5. 2,3,4,5-Tetrahydrodipicolinate => N-Succinyl-2-L-amino-6-oxoheptanedioate. Succinyl-CoA + 2,3,4,5-Tetrahydrodipicolinate + H2O <=> CoA + N-Succinyl-2-L-amino-6-oxoheptanedioate (R04365, EC 2.3.1.117). Catalysed by 2,3,4,5-tetrahydropyridine-2,6-dicarboxylate N-succinyltransferase: dapD (AFK63_14635).
6. N-Succinyl-2-L-amino-6-oxoheptanedioate => N-Succinyl-LL-2,6-diaminoheptanedioate. N-Succinyl-LL-2,6-diaminoheptanedioate + 2-Oxoglutarate <=> N-Succinyl-2-L-amino-6-oxoheptanedioate + L-Glutamate (R04475, EC 2.6.1.17). Catalysed by acetylornithine/N-succinyldiaminopimelate aminotransferase: argD (AFK63_00240).
7. N-Succinyl-LL-2,6-diaminoheptanedioate => LL-2,6-Diaminoheptanedioate. N-Succinyl-LL-2,6-diaminoheptanedioate + H2O <=> Succinate + LL-2,6-Diaminoheptanedioate (R02734, EC 3.5.1.18). Catalysed by succinyl-diaminopimelate desuccinylase: AFK63_03825.
8. LL-2,6-Diaminoheptanedioate <=> meso-2,6-Diaminoheptanedioate (R02735, EC 5.1.1.7). Catalysed by diaminopimelate epimerase: dapF (AFK63_17255).
9. meso-2,6-Diaminoheptanedioate => L-Lysine. meso-2,6-Diaminoheptanedioate <=> L-Lysine + CO2 (R00451, EC 4.1.1.20). Catalysed by diaminopimelate decarboxylase: AFK63_02480.

[Methionine biosynthesis, aspartate => homoserine => methionine (module M00017, complete in this genome)]
1. L-Aspartate => 4-Phospho-L-aspartate. Reaction R00480 (AFK63_00690, thrA, metL), as in step 1 of module M00016.
2. 4-Phospho-L-aspartate => L-Aspartate 4-semialdehyde. Reaction R02291 (AFK63_19870), as in step 2 of module M00016.
3. L-Aspartate 4-semialdehyde => L-Homoserine. L-Homoserine + NAD+ <=> L-Aspartate 4-semialdehyde + NADH + H+ (R01773, EC 1.1.1.3). Catalysed by bifunctional aspartokinase / homoserine dehydrogenase 1: thrA; bifunctional aspartokinase / homoserine dehydrogenase 2: metL. Alternatively: L-Homoserine + NADP+ <=> L-Aspartate 4-semialdehyde + NADPH + H+ (R01775, EC 1.1.1.3). Catalysed by bifunctional aspartokinase / homoserine dehydrogenase 1: thrA; bifunctional aspartokinase / homoserine dehydrogenase 2: metL.
4. L-Homoserine => O-Succinyl-L-homoserine. Succinyl-CoA + L-Homoserine <=> CoA + O-Succinyl-L-homoserine (R01777, EC 2.3.1.46). Catalysed by homoserine O-succinyltransferase/O-acetyltransferase: AFK63_00625.
5. O-Succinyl-L-homoserine => L-Cystathionine. O-Succinyl-L-homoserine + L-Cysteine <=> L-Cystathionine + Succinate (R03260, EC 2.5.1.48). Catalysed by cystathionine gamma-synthase: AFK63_17600.
6. From the product of step 3: L-Homoserine => O-Phospho-L-homoserine. ATP + L-Homoserine <=> ADP + O-Phospho-L-homoserine (R01771, EC 2.7.1.39). Catalysed by homoserine kinase: AFK63_15355.
7. O-Phospho-L-homoserine => L-Cystathionine. Reaction R13363. No gene is listed for this step.
8. L-Cystathionine => L-Homocysteine. L-Cystathionine + H2O <=> L-Homocysteine + Ammonia + Pyruvate (R01286, EC 4.4.1.13). Catalysed by cysteine-S-conjugate beta-lyase: AFK63_01635; cysteine-S-conjugate beta-lyase: AFK63_06300, AFK63_09415.
9. L-Homocysteine => L-Methionine. 5-Methyltetrahydrofolate + L-Homocysteine <=> Tetrahydrofolate + L-Methionine (R00946, EC 2.1.1.13). Catalysed by 5-methyltetrahydrofolate--homocysteine methyltransferase: metH (AFK63_00650). Alternatively: 5-Methyltetrahydropteroyltri-L-glutamate + L-Homocysteine <=> Tetrahydropteroyltri-L-glutamate + L-Methionine (R04405, EC 2.1.1.14). Catalysed by 5-methyltetrahydropteroyltriglutamate--homocysteine methyltransferase: AFK63_17160.

[Histidine biosynthesis, PRPP => histidine (module M00026, complete in this genome)]
1. 5-Phospho-alpha-D-ribose 1-diphosphate => 1-(5-Phospho-D-ribosyl)-ATP. 1-(5-Phospho-D-ribosyl)-ATP + Diphosphate <=> ATP + 5-Phospho-alpha-D-ribose 1-diphosphate (R01071, EC 2.4.2.17). Catalysed by ATP phosphoribosyltransferase: hisG (AFK63_05560).
2. 1-(5-Phospho-D-ribosyl)-ATP => Phosphoribosyl-AMP. 1-(5-Phospho-D-ribosyl)-ATP + H2O <=> Phosphoribosyl-AMP + Diphosphate (R04035, EC 3.6.1.31). Catalysed by phosphoribosyl-AMP cyclohydrolase / phosphoribosyl-ATP pyrophosphohydrolase: AFK63_05525.
3. Phosphoribosyl-AMP => 5-(5-Phospho-D-ribosylaminoformimino)-1-(5-phosphoribosyl)-imidazole-4-carboxamide. Phosphoribosyl-AMP + H2O <=> 5-(5-Phospho-D-ribosylaminoformimino)-1-(5-phosphoribosyl)-imidazole-4-carboxamide (R04037, EC 3.5.4.19). Catalysed by phosphoribosyl-AMP cyclohydrolase / phosphoribosyl-ATP pyrophosphohydrolase: AFK63_05525.
4. 5-(5-Phospho-D-ribosylaminoformimino)-1-(5-phosphoribosyl)-imidazole-4-carboxamide <=> N-(5'-Phospho-D-1'-ribulosylformimino)-5-amino-1-(5''-phospho-D-ribosyl)-4-imidazolecarboxamide (R04640, EC 5.3.1.16). Catalysed by phosphoribosylformimino-5-aminoimidazole carboxamide ribotide isomerase: AFK63_05535.
5. N-(5'-Phospho-D-1'-ribulosylformimino)-5-amino-1-(5''-phospho-D-ribosyl)-4-imidazolecarboxamide => D-erythro-1-(Imidazol-4-yl)glycerol 3-phosphate. N-(5'-Phospho-D-1'-ribulosylformimino)-5-amino-1-(5''-phospho-D-ribosyl)-4-imidazolecarboxamide + L-Glutamine <=> D-erythro-1-(Imidazol-4-yl)glycerol 3-phosphate + 1-(5'-Phosphoribosyl)-5-amino-4-imidazolecarboxamide + L-Glutamate (R04558, EC 4.3.2.10). Catalysed by imidazole glycerol-phosphate synthase subunit HisF: AFK63_05530; imidazole glycerol-phosphate synthase subunit HisH: hisH (AFK63_05540).
6. D-erythro-1-(Imidazol-4-yl)glycerol 3-phosphate => 3-(Imidazol-4-yl)-2-oxopropyl phosphate. D-erythro-1-(Imidazol-4-yl)glycerol 3-phosphate <=> 3-(Imidazol-4-yl)-2-oxopropyl phosphate + H2O (R03457, EC 4.2.1.19). Catalysed by imidazoleglycerol-phosphate dehydratase / histidinol-phosphatase: AFK63_05545.
7. 3-(Imidazol-4-yl)-2-oxopropyl phosphate => L-Histidinol phosphate. L-Histidinol phosphate + 2-Oxoglutarate <=> 3-(Imidazol-4-yl)-2-oxopropyl phosphate + L-Glutamate (R03243, EC 2.6.1.9). Catalysed by histidinol-phosphate aminotransferase: AFK63_05550.
8. L-Histidinol phosphate => L-Histidinol. L-Histidinol phosphate + H2O <=> L-Histidinol + Orthophosphate (R03013, EC 3.1.3.15). Catalysed by imidazoleglycerol-phosphate dehydratase / histidinol-phosphatase: AFK63_05545.
9. L-Histidinol => L-Histidinal. L-Histidinol + NAD+ <=> L-Histidinal + NADH + H+ (R03012, EC 1.1.1.23). Catalysed by histidinol dehydrogenase: hisD (AFK63_05555).
10. L-Histidinal => L-Histidine. L-Histidinal + H2O + NAD+ <=> L-Histidine + NADH + H+ (R01163, EC 1.1.1.23). Catalysed by histidinol dehydrogenase: hisD.

[Shikimate pathway, phosphoenolpyruvate + erythrose-4P => chorismate (module M00022, complete in this genome)]
1. Phosphoenolpyruvate + D-Erythrose 4-phosphate => 2-Dehydro-3-deoxy-D-arabino-heptonate 7-phosphate. Phosphoenolpyruvate + D-Erythrose 4-phosphate + H2O <=> 2-Dehydro-3-deoxy-D-arabino-heptonate 7-phosphate + Orthophosphate (R01826, EC 2.5.1.54). Catalysed by 3-deoxy-7-phosphoheptulonate synthase: AFK63_03215, AFK63_09980, AFK63_12420.
2. 2-Dehydro-3-deoxy-D-arabino-heptonate 7-phosphate => 3-Dehydroquinate. 2-Dehydro-3-deoxy-D-arabino-heptonate 7-phosphate <=> 3-Dehydroquinate + Orthophosphate (R03083, EC 4.2.3.4). Catalysed by 3-dehydroquinate synthase: aroB (AFK63_00145).
3. 3-Dehydroquinate => 3-Dehydroshikimate. 3-Dehydroquinate <=> 3-Dehydroshikimate + H2O (R03084, EC 4.2.1.10). Catalysed by 3-dehydroquinate dehydratase II: AFK63_16740.
4. 3-Dehydroshikimate => Shikimate. Shikimate + NADP+ <=> 3-Dehydroshikimate + NADPH + H+ (R02413, EC 1.1.1.25). Catalysed by shikimate dehydrogenase: AFK63_00585.
5. Shikimate => Shikimate 3-phosphate. ATP + Shikimate <=> ADP + Shikimate 3-phosphate (R02412, EC 2.7.1.71). Catalysed by shikimate kinase: aroK (AFK63_00140), AFK63_13810.
6. Shikimate 3-phosphate => 5-O-(1-Carboxyvinyl)-3-phosphoshikimate. Phosphoenolpyruvate + Shikimate 3-phosphate <=> Orthophosphate + 5-O-(1-Carboxyvinyl)-3-phosphoshikimate (R03460, EC 2.5.1.19). Catalysed by 3-phosphoshikimate 1-carboxyvinyltransferase: AFK63_11645.
7. 5-O-(1-Carboxyvinyl)-3-phosphoshikimate => Chorismate. 5-O-(1-Carboxyvinyl)-3-phosphoshikimate <=> Chorismate + Orthophosphate (R01714, EC 4.2.3.5). Catalysed by chorismate synthase: AFK63_04395.

[Tryptophan biosynthesis, chorismate => tryptophan (module M00023, complete in this genome)]
1. Chorismate => Anthranilate. Chorismate + Ammonia <=> Anthranilate + Pyruvate + H2O (R00985, EC 4.1.3.27). Catalysed by anthranilate synthase component I: AFK63_07550; anthranilate synthase/phosphoribosyltransferase: AFK63_07545. Alternatively: Chorismate + L-Glutamine <=> Anthranilate + Pyruvate + L-Glutamate (R00986, EC 4.1.3.27). Catalysed by anthranilate synthase component I: AFK63_07550; anthranilate synthase/phosphoribosyltransferase: AFK63_07545.
2. Anthranilate => N-(5-Phospho-D-ribosyl)anthranilate. N-(5-Phospho-D-ribosyl)anthranilate + Diphosphate <=> Anthranilate + 5-Phospho-alpha-D-ribose 1-diphosphate (R01073, EC 2.4.2.18). Catalysed by anthranilate synthase/phosphoribosyltransferase: AFK63_07545.
3. N-(5-Phospho-D-ribosyl)anthranilate <=> 1-(2-Carboxyphenylamino)-1-deoxy-D-ribulose 5-phosphate (R03509, EC 5.3.1.24). Catalysed by indole-3-glycerol phosphate synthase / phosphoribosylanthranilate isomerase: AFK63_07540.
4. 1-(2-Carboxyphenylamino)-1-deoxy-D-ribulose 5-phosphate => Indoleglycerol phosphate. 1-(2-Carboxyphenylamino)-1-deoxy-D-ribulose 5-phosphate <=> Indoleglycerol phosphate + CO2 + H2O (R03508, EC 4.1.1.48). Catalysed by indole-3-glycerol phosphate synthase / phosphoribosylanthranilate isomerase: AFK63_07540.
5. Indoleglycerol phosphate => L-Tryptophan. L-Serine + Indoleglycerol phosphate <=> L-Tryptophan + D-Glyceraldehyde 3-phosphate + H2O (R02722, EC 4.2.1.20). Catalysed by tryptophan synthase alpha chain: AFK63_07530; tryptophan synthase beta chain: AFK63_07535.

[Glycolysis, core module involving three-carbon compounds (module M00002, complete in this genome)]
1. Glycerone phosphate <=> D-Glyceraldehyde 3-phosphate. D-Glyceraldehyde 3-phosphate <=> Glycerone phosphate (R01015, EC 5.3.1.1). Catalysed by triosephosphate isomerase (TIM): AFK63_17900.
2. D-Glyceraldehyde 3-phosphate <=> 3-Phospho-D-glyceroyl phosphate. D-Glyceraldehyde 3-phosphate + Orthophosphate + NAD+ <=> 3-Phospho-D-glyceroyl phosphate + NADH + H+ (R01061, EC 1.2.1.12). Catalysed by glyceraldehyde 3-phosphate dehydrogenase (phosphorylating): AFK63_10260, AFK63_14210.
3. 3-Phospho-D-glyceroyl phosphate <=> 3-Phospho-D-glycerate. ATP + 3-Phospho-D-glycerate <=> ADP + 3-Phospho-D-glyceroyl phosphate (R01512, EC 2.7.2.3). Catalysed by phosphoglycerate kinase: AFK63_02230.
4. 3-Phospho-D-glycerate <=> 2-Phospho-D-glycerate. 2-Phospho-D-glycerate <=> 3-Phospho-D-glycerate (R01518, EC 5.4.2.11, 5.4.2.12). Catalysed by 2,3-bisphosphoglycerate-dependent phosphoglycerate mutase: gpmA (AFK63_12415); 2,3-bisphosphoglycerate-independent phosphoglycerate mutase: AFK63_19015; 2,3-bisphosphoglycerate-dependent phosphoglycerate mutase: AFK63_15400.
5. 2-Phospho-D-glycerate <=> Phosphoenolpyruvate. 2-Phospho-D-glycerate <=> Phosphoenolpyruvate + H2O (R00658, EC 4.2.1.11). Catalysed by enolase 1/2/3: eno (AFK63_02735).
6. Phosphoenolpyruvate => Pyruvate. ATP + Pyruvate <=> ADP + Phosphoenolpyruvate (R00200, EC 2.7.1.40). Catalysed by pyruvate kinase: AFK63_06675, AFK63_09900.

[Ornithine biosynthesis, glutamate => ornithine (module M00028, complete in this genome)]
1. L-Glutamate => N-Acetyl-L-glutamate. Acetyl-CoA + L-Glutamate <=> CoA + N-Acetyl-L-glutamate (R00259, EC 2.3.1.1). Catalysed by amino-acid N-acetyltransferase: AFK63_02605.
2. N-Acetyl-L-glutamate => N-Acetyl-L-glutamate 5-phosphate. ATP + N-Acetyl-L-glutamate <=> ADP + N-Acetyl-L-glutamate 5-phosphate (R02649, EC 2.7.2.8). Catalysed by acetylglutamate kinase: AFK63_17545.
3. N-Acetyl-L-glutamate 5-phosphate => N-Acetyl-L-glutamate 5-semialdehyde. N-Acetyl-L-glutamate 5-semialdehyde + Orthophosphate + NADP+ <=> N-Acetyl-L-glutamate 5-phosphate + NADPH + H+ (R03443, EC 1.2.1.38). Catalysed by N-acetyl-gamma-glutamyl-phosphate reductase: AFK63_17550.
4. N-Acetyl-L-glutamate 5-semialdehyde => N-Acetylornithine. N-Acetylornithine + 2-Oxoglutarate <=> N-Acetyl-L-glutamate 5-semialdehyde + L-Glutamate (R02283, EC 2.6.1.11). Catalysed by acetylornithine/N-succinyldiaminopimelate aminotransferase: argD.
5. N-Acetylornithine => L-Ornithine. N-Acetylornithine + H2O <=> Acetate + L-Ornithine (R00669, EC 3.5.1.16). Catalysed by acetylornithine deacetylase: AFK63_17555.

[Pentose phosphate pathway, non-oxidative phase, fructose-6P => ribose-5P (module M00007, complete in this genome)]
1. D-Fructose 6-phosphate + D-Glyceraldehyde 3-phosphate <=> D-Erythrose 4-phosphate + D-Xylulose 5-phosphate (R01067, EC 2.2.1.1). Catalysed by transketolase: AFK63_02215, AFK63_03870, AFK63_04275, AFK63_04280, AFK63_05960, AFK63_05965.
2. D-Erythrose 4-phosphate + D-Fructose 6-phosphate <=> Sedoheptulose 7-phosphate + D-Glyceraldehyde 3-phosphate. Sedoheptulose 7-phosphate + D-Glyceraldehyde 3-phosphate <=> D-Erythrose 4-phosphate + D-Fructose 6-phosphate (R08575, EC 2.2.1.2). Catalysed by transaldolase: AFK63_03875, AFK63_15330.
3. Sedoheptulose 7-phosphate + D-Glyceraldehyde 3-phosphate <=> D-Ribose 5-phosphate + D-Xylulose 5-phosphate (R01641, EC 2.2.1.1). Catalysed by transketolase: AFK63_02215, AFK63_03870, AFK63_04275, AFK63_04280, AFK63_05960, AFK63_05965.
4. D-Xylulose 5-phosphate <=> D-Ribulose 5-phosphate. D-Ribulose 5-phosphate <=> D-Xylulose 5-phosphate (R01529, EC 5.1.3.1). Catalysed by ribulose-phosphate 3-epimerase: AFK63_00160.
5. D-Ribulose 5-phosphate <=> D-Ribose 5-phosphate. D-Ribose 5-phosphate <=> D-Ribulose 5-phosphate (R01056, EC 5.3.1.6). Catalysed by ribose 5-phosphate isomerase A: AFK63_02260.

[Serine biosynthesis, glycerate-3P => serine (module M00020, complete in this genome)]
1. 3-Phospho-D-glycerate <=> 3-Phosphonooxypyruvate. 3-Phospho-D-glycerate + NAD+ <=> 3-Phosphonooxypyruvate + NADH + H+ (R01513, EC 1.1.1.95). Catalysed by D-3-phosphoglycerate dehydrogenase / 2-oxoglutarate reductase: AFK63_02265.
2. 3-Phosphonooxypyruvate <=> O-Phospho-L-serine. O-Phospho-L-serine + 2-Oxoglutarate <=> 3-Phosphonooxypyruvate + L-Glutamate (R04173, EC 2.6.1.52). Catalysed by phosphoserine aminotransferase: AFK63_11650.
3. O-Phospho-L-serine => L-Serine. O-Phospho-L-serine + H2O <=> L-Serine + Orthophosphate (R00582, EC 3.1.3.3). Catalysed by phosphoserine phosphatase: serB (AFK63_15490).

[Phenylalanine biosynthesis, chorismate => phenylpyruvate => phenylalanine (module M00024, complete in this genome)]
1. Chorismate <=> Prephenate (R01715, EC 5.4.99.5). Catalysed by chorismate mutase / prephenate dehydratase: pheA (AFK63_03230); chorismate mutase / prephenate dehydrogenase: tyrA (AFK63_03220).
2. Prephenate => Phenylpyruvate. Prephenate <=> Phenylpyruvate + H2O + CO2 (R01373, EC 4.2.1.51). Catalysed by chorismate mutase / prephenate dehydratase: pheA.
3. Phenylpyruvate => L-Phenylalanine. L-Phenylalanine + 2-Oxoglutarate <=> Phenylpyruvate + L-Glutamate (R00694, EC 2.6.1.1, 2.6.1.57, 2.6.1.9). Catalysed by aspartate aminotransferase: AFK63_11535; histidinol-phosphate aminotransferase: AFK63_05550; aromatic-amino-acid transaminase: AFK63_00840.

[Tyrosine biosynthesis, chorismate => HPP => tyrosine (module M00025, complete in this genome)]
1. Chorismate => Prephenate. Reaction R01715 (pheA, tyrA), as in step 1 of module M00024.
2. Prephenate => 3-(4-Hydroxyphenyl)pyruvate. Prephenate + NAD+ <=> 3-(4-Hydroxyphenyl)pyruvate + CO2 + NADH + H+ (R01728, EC 1.3.1.12). Catalysed by chorismate mutase / prephenate dehydrogenase: tyrA.
3. 3-(4-Hydroxyphenyl)pyruvate => L-Tyrosine. L-Tyrosine + 2-Oxoglutarate <=> 3-(4-Hydroxyphenyl)pyruvate + L-Glutamate (R00734, EC 2.6.1.1, 2.6.1.57, 2.6.1.9). Catalysed by aspartate aminotransferase: AFK63_11535; histidinol-phosphate aminotransferase: AFK63_05550; aromatic-amino-acid transaminase: AFK63_00840.

[Citrate cycle, first carbon oxidation, oxaloacetate => 2-oxoglutarate (module M00010, complete in this genome)]
1. Oxaloacetate + Acetyl-CoA => Citrate. Citrate + CoA <=> Acetyl-CoA + H2O + Oxaloacetate (R00351, EC 2.3.3.1). Catalysed by citrate synthase: gltA (AFK63_12565).
2. Citrate => Isocitrate. Citrate <=> cis-Aconitate + H2O (R01325, EC 4.2.1.3). Catalysed by aconitate hydratase 2 / 2-methylisocitrate dehydratase: AFK63_14855; aconitate hydratase A / 2-methylisocitrate dehydratase: AFK63_07600. Then: Isocitrate <=> cis-Aconitate + H2O (R01900, EC 4.2.1.3). Catalysed by aconitate hydratase 2 / 2-methylisocitrate dehydratase: AFK63_14855; aconitate hydratase A / 2-methylisocitrate dehydratase: AFK63_07600. Alternatively: Citrate <=> Isocitrate (R01324, EC 4.2.1.3). Catalysed by aconitate hydratase 2 / 2-methylisocitrate dehydratase: AFK63_14855; aconitate hydratase A / 2-methylisocitrate dehydratase: AFK63_07600.
3. Isocitrate => 2-Oxoglutarate. Isocitrate + NADP+ <=> Oxalosuccinate + NADPH + H+ (R01899, EC 1.1.1.42). Catalysed by isocitrate dehydrogenase: AFK63_10710. Then: Oxalosuccinate <=> 2-Oxoglutarate + CO2 (R00268, EC 1.1.1.42). Catalysed by isocitrate dehydrogenase: AFK63_10710. Alternatively: Isocitrate + NADP+ <=> 2-Oxoglutarate + CO2 + NADPH + H+ (R00267, EC 1.1.1.42). Catalysed by isocitrate dehydrogenase: AFK63_10710.

[Proline biosynthesis, glutamate => proline (module M00015, complete in this genome)]
1. L-Glutamate => L-Glutamyl 5-phosphate. ATP + L-Glutamate <=> ADP + L-Glutamyl 5-phosphate (R00239, EC 2.7.2.11). Catalysed by glutamate 5-kinase: AFK63_14310.
2. L-Glutamyl 5-phosphate => L-Glutamate 5-semialdehyde. L-Glutamate 5-semialdehyde + Orthophosphate + NADP+ <=> L-Glutamyl 5-phosphate + NADPH + H+ (R03313, EC 1.2.1.41). Catalysed by glutamate-5-semialdehyde dehydrogenase: AFK63_14305.
3. L-Glutamate 5-semialdehyde => (S)-1-Pyrroline-5-carboxylate. L-Glutamate 5-semialdehyde <=> (S)-1-Pyrroline-5-carboxylate + H2O (R03314). Non-enzymatic.
4. (S)-1-Pyrroline-5-carboxylate => L-Proline. L-Proline + NADP+ <=> (S)-1-Pyrroline-5-carboxylate + NADPH + H+ (R01251, EC 1.5.1.2). Catalysed by pyrroline-5-carboxylate reductase: AFK63_13835.

[Arginine biosynthesis, ornithine => arginine (module M00844, complete in this genome)]
1. Carbamoyl phosphate + L-Ornithine => L-Citrulline. Carbamoyl phosphate + L-Ornithine <=> Orthophosphate + L-Citrulline (R01398, EC 2.1.3.3). Catalysed by ornithine carbamoyltransferase: AFK63_15960, AFK63_15980.
2. L-Citrulline + L-Aspartate => N-(L-Arginino)succinate. ATP + L-Citrulline + L-Aspartate <=> AMP + Diphosphate + N-(L-Arginino)succinate (R01954, EC 6.3.4.5). Catalysed by argininosuccinate synthase: AFK63_17540.
3. N-(L-Arginino)succinate => L-Arginine + Fumarate. N-(L-Arginino)succinate <=> Fumarate + L-Arginine (R01086, EC 4.3.2.1). Catalysed by argininosuccinate lyase: AFK63_17535.

[Cysteine biosynthesis, serine => cysteine (module M00021, complete in this genome)]
1. L-Serine => O-Acetyl-L-serine. L-Serine + Acetyl-CoA <=> O-Acetyl-L-serine + CoA (R00586, EC 2.3.1.30). Catalysed by serine O-acetyltransferase: cysE (AFK63_19040).
2. O-Acetyl-L-serine + Hydrogen sulfide => L-Cysteine. O-Acetyl-L-serine + Hydrogen sulfide <=> L-Cysteine + Acetate (R00897, EC 2.5.1.47). Catalysed by cysteine synthase: AFK63_04075.

[Cysteine biosynthesis, homocysteine + serine => cysteine (module M00338, complete in this genome)]
1. L-Serine + L-Homocysteine => L-Cystathionine. L-Serine + L-Homocysteine <=> L-Cystathionine + H2O (R01290, EC 4.2.1.22). Catalysed by cystathionine beta-synthase: AFK63_13180.
2. L-Cystathionine => L-Cysteine. L-Cystathionine + H2O <=> L-Cysteine + Ammonia + 2-Oxobutanoate (R01001, EC 4.4.1.1). Catalysed by cystathionine gamma-lyase: AFK63_13175.

[Cysteine biosynthesis, methionine => cysteine (module M00609, partly present)]
1. L-Methionine => S-Adenosyl-L-methionine. Orthophosphate + Diphosphate + S-Adenosyl-L-methionine <=> ATP + L-Methionine + H2O (R00177, EC 2.5.1.6). Catalysed by S-adenosylmethionine synthetase: AFK63_02195.
2. S-Adenosyl-L-methionine => S-Adenosyl-L-homocysteine. Reaction R10404. No gene is listed for this step.
3. S-Adenosyl-L-homocysteine => S-Ribosyl-L-homocysteine. S-Adenosyl-L-homocysteine + H2O <=> S-Ribosyl-L-homocysteine + Adenine (R00194, EC 3.2.2.9). Catalysed by adenosylhomocysteine nucleosidase: AFK63_14655.
4. S-Ribosyl-L-homocysteine => L-Homocysteine. S-Ribosyl-L-homocysteine <=> (S)-4,5-Dihydroxypentane-2,3-dione + L-Homocysteine (R01291, EC 4.4.1.21). Catalysed by S-ribosylhomocysteine lyase: AFK63_03005.
5. L-Homocysteine => L-Cystathionine. Reaction R10305. No gene is listed for this step.
6. L-Cystathionine => L-Cysteine. Reaction R01001 (AFK63_13175), as in step 2 of module M00338.

[Isoleucine biosynthesis, pyruvate => 2-oxobutanoate (module M00535, partly present)]
1. Pyruvate => (R)-2-Methylmalate. Reaction R07399. No gene is listed for this step.
2. (R)-2-Methylmalate => 2-Methylmaleate. (R)-2-Methylmalate <=> 2-Methylmaleate + H2O (R03896, EC 4.2.1.35). Catalysed by 3-isopropylmalate/(R)-2-methylmalate dehydratase large subunit: AFK63_15070; 3-isopropylmalate/(R)-2-methylmalate dehydratase small subunit: leuD (AFK63_15075).
3. 2-Methylmaleate => D-erythro-3-Methylmalate. 2-Methylmaleate + H2O <=> D-erythro-3-Methylmalate (R03898, EC 4.2.1.35). Catalysed by 3-isopropylmalate/(R)-2-methylmalate dehydratase large subunit: AFK63_15070; 3-isopropylmalate/(R)-2-methylmalate dehydratase small subunit: leuD.
4. D-erythro-3-Methylmalate => 2-Oxobutanoate. 2-Oxobutanoate + CO2 + NADH + H+ <=> D-erythro-3-Methylmalate + NAD+ (R00994, EC 1.1.1.85). Catalysed by 3-isopropylmalate dehydrogenase: AFK63_15065.

[Formaldehyde assimilation, ribulose monophosphate pathway (module M00345, partly present)]
1. D-Ribulose 5-phosphate + Formaldehyde <=> D-arabino-Hex-3-ulose 6-phosphate. Reaction R05338. No gene is listed for this step.
2. D-arabino-Hex-3-ulose 6-phosphate <=> D-Fructose 6-phosphate. Reaction R05339. No gene is listed for this step.
3. D-Fructose 6-phosphate <=> D-Fructose 1,6-bisphosphate. ATP + D-Fructose 6-phosphate <=> ADP + D-Fructose 1,6-bisphosphate (R00756, EC 2.7.1.11). Catalysed by 6-phosphofructokinase 1: AFK63_19070; 6-phosphofructokinase 2: AFK63_10100.
4. D-Fructose 1,6-bisphosphate <=> D-Glyceraldehyde 3-phosphate. D-Fructose 1,6-bisphosphate <=> Glycerone phosphate + D-Glyceraldehyde 3-phosphate (R01068, EC 4.1.2.13). Catalysed by fructose-bisphosphate aldolase, class II: AFK63_02235; fructose-bisphosphate aldolase, class I: AFK63_05265.

[Further reactions]
* N-Acetyl-L-citrulline => L-Citrulline. N-Acetyl-L-citrulline + H2O <=> Acetate + L-Citrulline (R09107, EC 3.5.1.16). Catalysed by acetylornithine deacetylase: AFK63_17555.
* L-Threonine => 2-Oxobutanoate. L-Threonine <=> 2-Oxobutanoate + Ammonia (R00996, EC 4.3.1.19). Catalysed by threonine dehydratase: AFK63_17425.
* O-Phospho-L-homoserine => L-Threonine. O-Phospho-L-homoserine + H2O <=> L-Threonine + Orthophosphate (R01466, EC 4.2.3.1). Catalysed by threonine synthase: AFK63_15350.
* Prephenate => L-Arogenate. Oxaloacetate + L-Arogenate <=> L-Aspartate + Prephenate (R01731, EC 2.6.1.57). Catalysed by aromatic-amino-acid transaminase: AFK63_00840.
* L-Arogenate => L-Phenylalanine. L-Arogenate <=> L-Phenylalanine + H2O + CO2 (R00691, EC 4.2.1.51). Catalysed by chorismate mutase / prephenate dehydratase: pheA.
* D-Ribose 5-phosphate => 5-Phospho-alpha-D-ribose 1-diphosphate. ATP + D-Ribose 5-phosphate <=> AMP + 5-Phospho-alpha-D-ribose 1-diphosphate (R01049, EC 2.7.6.1). Catalysed by ribose-phosphate pyrophosphokinase: AFK63_00280, AFK63_07205.
* L-Aspartate 4-semialdehyde => L-2,4-Diaminobutanoate. L-Glutamate + L-Aspartate 4-semialdehyde <=> 2-Oxoglutarate + L-2,4-Diaminobutanoate (R06977, EC 2.6.1.76). Catalysed by diaminobutyrate-2-oxoglutarate transaminase: AFK63_18350.
* 3-Methyl-2-oxobutanoic acid => alpha-Isopropylmalate. alpha-Isopropylmalate + CoA <=> Acetyl-CoA + 3-Methyl-2-oxobutanoic acid + H2O (R01213, EC 2.3.3.13). Catalysed by 2-isopropylmalate synthase: AFK63_15060.
* alpha-Isopropylmalate => (2R,3S)-3-Isopropylmalate. (2R,3S)-3-Isopropylmalate <=> alpha-Isopropylmalate (R10170, EC 4.2.1.33). Catalysed by 3-isopropylmalate/(R)-2-methylmalate dehydratase large subunit: AFK63_15070; 3-isopropylmalate/(R)-2-methylmalate dehydratase small subunit: leuD.
* (2R,3S)-3-Isopropylmalate => 4-Methyl-2-oxopentanoate. (2R,3S)-3-Isopropylmalate + NAD+ <=> 4-Methyl-2-oxopentanoate + CO2 + NADH + H+ (R10052, EC 1.1.1.85). Catalysed by 3-isopropylmalate dehydrogenase: AFK63_15065.
* L-Aspartate <=> Oxaloacetate. L-Aspartate + 2-Oxoglutarate <=> Oxaloacetate + L-Glutamate (R00355, EC 2.6.1.1). Catalysed by aspartate aminotransferase: AFK63_11535.
* L-Aspartate => L-Asparagine. ATP + L-Aspartate + Ammonia <=> AMP + Diphosphate + L-Asparagine (R00483, EC 6.3.1.1). Catalysed by aspartate--ammonia ligase: AFK63_18570.
* L-Aspartate => L-Asparagine. ATP + L-Aspartate + L-Glutamine + H2O <=> AMP + Diphosphate + L-Asparagine + L-Glutamate (R00578, EC 6.3.5.4). Catalysed by asparagine synthase (glutamine-hydrolysing): asnB (AFK63_12745).
* L-Glutamate => L-Glutamine. ATP + L-Glutamate + Ammonia <=> ADP + Orthophosphate + L-Glutamine (R00253, EC 6.3.1.2). Catalysed by glutamine synthetase: glnA (AFK63_18710).
* L-Glutamine => L-Glutamate. 2 L-Glutamate + NADP+ <=> L-Glutamine + 2-Oxoglutarate + NADPH + H+ (R00114, EC 1.4.1.13). Catalysed by glutamate synthase (NADPH) large chain: gltB (AFK63_16580); glutamate synthase (NADPH) small chain: AFK63_16585.
* L-Threonine <=> Glycine. L-Threonine <=> Glycine + Acetaldehyde (R00751, EC 4.1.2.48). Catalysed by threonine aldolase: AFK63_11795.
* Glycine <=> L-Serine. 5,10-Methylenetetrahydrofolate + Glycine + H2O <=> Tetrahydrofolate + L-Serine (R00945, EC 2.1.2.1). Catalysed by glycine hydroxymethyltransferase: AFK63_03470.
* L-Serine => Pyruvate. L-Serine <=> Pyruvate + Ammonia (R00220, EC 4.3.1.17, 4.3.1.19). Catalysed by L-serine dehydratase: AFK63_02670, AFK63_06875; threonine dehydratase: AFK63_17425.
* 2-Oxoglutarate <=> L-Glutamate. L-Alanine + 2-Oxoglutarate <=> Pyruvate + L-Glutamate (R00258, EC 2.6.1.2). Catalysed by alanine-synthesizing transaminase: AFK63_04600.
* (S)-1-Pyrroline-5-carboxylate => L-Proline. L-Proline + NAD+ <=> (S)-1-Pyrroline-5-carboxylate + NADH + H+ (R01248, EC 1.5.1.2). Catalysed by pyrroline-5-carboxylate reductase: AFK63_13835.
* O-Phospho-L-serine => L-Cysteine. O-Phospho-L-serine + Hydrogen sulfide <=> L-Cysteine + Orthophosphate (R07274, EC 2.5.1.47). Catalysed by cysteine synthase: AFK63_04075.
* O-Acetyl-L-serine => S-Sulfo-L-cysteine. O-Acetyl-L-serine + Thiosulfate <=> S-Sulfo-L-cysteine + Acetate (R03132, EC 2.5.1.144). Catalysed by S-sulfo-L-cysteine synthase (O-acetyl-L-serine-dependent): cysM (AFK63_04050).
* L-Histidinol => L-Histidine. L-Histidinol + 2 NAD+ + H2O <=> L-Histidine + 2 NADH + 2 H+ (R01158, EC 1.1.1.23). Catalysed by histidinol dehydrogenase: hisD.
* L-Leucine <=> 4-Methyl-2-oxopentanoate. L-Leucine + 2-Oxoglutarate <=> 4-Methyl-2-oxopentanoate + L-Glutamate (R01090, EC 2.6.1.42). Catalysed by branched-chain amino acid aminotransferase: AFK63_17435.

[Modules complete in this genome]
* Valine/isoleucine biosynthesis, pyruvate => valine / 2-oxobutanoate => isoleucine (M00019)
* Serine biosynthesis, glycerate-3P => serine (M00020)
* Cysteine biosynthesis, serine => cysteine (M00021)
* Shikimate pathway, phosphoenolpyruvate + erythrose-4P => chorismate (M00022)
* Tryptophan biosynthesis, chorismate => tryptophan (M00023)
* Phenylalanine biosynthesis, chorismate => phenylpyruvate => phenylalanine (M00024)
* Tyrosine biosynthesis, chorismate => HPP => tyrosine (M00025)
* Histidine biosynthesis, PRPP => histidine (M00026)
* Ornithine biosynthesis, glutamate => ornithine (M00028)
* Cysteine biosynthesis, homocysteine + serine => cysteine (M00338)
* Citrate cycle, first carbon oxidation, oxaloacetate => 2-oxoglutarate (M00010)
* Glycolysis, core module involving three-carbon compounds (M00002)
* PRPP biosynthesis, ribose-5P => PRPP (M00005)
* Pentose phosphate pathway, non-oxidative phase, fructose-6P => ribose-5P (M00007)
* Proline biosynthesis, glutamate => proline (M00015)
* Lysine biosynthesis, succinyl-DAP pathway, aspartate => lysine (M00016)
* Methionine biosynthesis, aspartate => homoserine => methionine (M00017)
* Threonine biosynthesis, aspartate => homoserine => threonine (M00018)
* Isoleucine biosynthesis, threonine => 2-oxobutanoate => isoleucine (M00570)
* Leucine biosynthesis, 2-oxoisovalerate => 2-oxoisocaproate (M00432)
* Arginine biosynthesis, ornithine => arginine (M00844)
